# Integrated stress response (ISR) signaling pathway - Thermotoga petrophila RKU-1
KEGG pathway tpt04156
Organism: Thermotoga petrophila RKU-1 (Prokaryotes > Bacteria > Thermotogota > Thermotoga)
Projected from a reference pathway through KEGG orthologs, so not all of it need apply to this organism.
Class: Cellular Processes > Cell growth and death

Genes:
- Tpet_R0015: tRNA-Met [K14230]
- Tpet_R0016: tRNA-Met [K14230]
- Tpet_R0049: tRNA-Met [K14230]
- Tpet_0544: chaperone protein DnaK [K04043]
- Tpet_0415: chaperonin GroEL [K04077; EC 5.6.1.7]
